AGORA2 Anaerococcus tetradius MJR8151: Beta-alanine metabolism
Organism: Anaerococcus tetradius MJR8151
3 reactions and 1 gene.

1. Aminobutyraldehyde Dehydrogenase (ABUTD), EC 1.2.1.-, 1.2.1.19, 1.2.1.3
   4-Aminobutanal + H2O + NAD+ -> 4-Aminobutanoate + 2 H+ + NADH  (cytosol)
   Genes: HMPREF3200_RS04515

2. 4-Aminobutyraldehyde:nad[c]+ oxidoreductase (ABUTR), EC 1.2.1.3
   4-Aminobutanal + H2O + NADP+ <-> 4-Aminobutanoate + 2 H+ + NADPH  (cytosol)
   Genes: HMPREF3200_RS04515

3. Beta-Aminopropion Aldehyde:NAD+ Oxidoreductase (BAMPPALDOX)
   beta-Aminopropion aldehyde + H2O + NAD+ -> beta-alanine + 2 H+ + NADH  (cytosol)
   Genes: HMPREF3200_RS04515